One subsystem of GCA_001077535.2 (dienerlab/2026_strain_course), a genome-scale metabolic model of an organism or community that the file does not name: 3 reactions and 1 gene.

1. ATP:lipoate adenylyltransferase, EC 6.3.1.20
   ATP + Lipoate => PPi + Lipoyl-AMP  (cytosol)
   Genes: CP011968_1_1597
   KEGG R07770; MetaNetX MNXR101081

2. rxn07585, EC 6.3.1.20
   Apoprotein + Lipoyl-AMP => 2 H+ + AMP + Protein N6-(lipoyl)lysine  (cytosol)
   Genes: CP011968_1_1597
   KEGG R07771; MetaNetX MNXR111358

3. ATP:lipoate adenylyltransferase, EC 6.3.1.20
   ATP + (R)-Lipoic acid => PPi + Lipoyl-AMP  (cytosol)
   Genes: CP011968_1_1597

Subsystem: lipoate biosynthesis and incorporation II